Fatty Acid Metabolism in Corynebacterium variabile NRRL B 4201
Subsystem of EMBL GEMs Corynebacterium variabile NRRL B 4201, a genome-scale metabolic model of Corynebacterium variabile NRRL B 4201. It holds 3 reactions and 3 genes.
The model file names no subsystems; reactions are grouped by the subsystem or pathway that their identifiers have in BiGG, VMH, KEGG or MetaCyc, so a group may be only a fragment of its pathway.

1. Palmitoyl CoA desaturase  n C160CoA   n C161CoA (DESAT16), EC 1.14.19.1
   H+ + NADPH + O2 + Palmitoyl-CoA (n-C16:0CoA) → 2 H2O + Hexadecenoyl-CoA (n-C16:1CoA) + NADP+  (cytosol)
   Genes: WP_030199481.1

2. Fatty acid synthase  n C140 (FAS140), EC 2.3.1.85
   Dodecanoate (n-C12:0) + 3 H+ + Malonyl-CoA + 2 NADPH → CO2 + CoA + H2O + 2 NADP+ + Tetradecanoate (n-C14:0)  (cytosol)
   Genes: WP_052358273.1

3. PLCD
   H2O + Phosphatidyl 1D myo inositol → 1,2-Diacyl-sn-glycerol (dihexadecanoyl, n-C16:0) + H+ + 1D-myo-Inositol 1-phosphate  (cytosol)
   Genes: WP_030146386.1